One subsystem of . (ModelSEED/MicrobiomeNotebooks), a genome-scale metabolic model of Hominimerdicola alba: 7 reactions and 5 genes.
The model file names no subsystems; reactions are grouped by the subsystem or pathway that their identifiers have in BiGG, VMH, KEGG or MetaCyc, so a group may be only a fragment of its pathway.

reaction | equation | compartment | EC | gene rule | PMID
3-oxo-glutaryl-[acp] methyl ester synthase | Malonyl-acyl-carrierprotein- + Malonyl-acp-methyl-ester ⇌ CO2 + ACP + 3-Ketoglutaryl-ACP-methyl-ester | cytosol | - | OOIBGL_17650 | -
3-oxo-glutaryl-[acp] methyl ester reductase | NADPH + H+ + 3-Ketoglutaryl-ACP-methyl-ester ⇌ NADP + 3-Hydroxyglutaryl-ACP-methyl-ester | cytosol | 1.1.1.100 | OOIBGL_17655 | -
RXN-11477 | 3-Hydroxyglutaryl-ACP-methyl-ester → H2O + Enoylglutaryl-ACP-methyl-esters | cytosol | 4.2.1.59 | OOIBGL_17630 | -
3-oxo-pimeloyl-[acp] methyl ester reductase | NADPH + H+ + 3-Ketopimeloyl-ACP-methyl-esters ⇌ NADP + 3-hydroxypimeloyl-ACP-methyl-esters | cytosol | 1.1.1.100 | OOIBGL_17655 or OOIBGL_17655 | -
RXN-11481 | 3-hydroxypimeloyl-ACP-methyl-esters → H2O + Enoylpimeloyl-ACP-methyl-esters | cytosol | 4.2.1.59 | OOIBGL_17630 | -
RXN-11482 | NADPH + H+ + Enoylpimeloyl-ACP-methyl-esters ⇌ NADP + O-[S-(6-methoxycarbonylhexanoyl)pantetheine-4'-phosphoryl]-L-serine(1-) residue | cytosol | 1.3.1.10 | OOIBGL_17660 | -
biotin synthase | 2 S-Adenosyl-L-methionine + L-Cysteine + Dethiobiotin → L-Alanine + 2 L-Methionine + BIOT + 2 5'-Deoxyadenosine | cytosol | 2.8.1.6 | OOIBGL_01770 | -

Genes: OOIBGL_17655, OOIBGL_17650, OOIBGL_17630, OOIBGL_17660, OOIBGL_01770

Subsystem: biotin biosynthesis I